Lipids in an organism or community that the file does not name
Subsystem of SRR9220342.asm1 (Gibbons-Lab/2021_microbiome_course_data), a genome-scale metabolic model of an organism or community that the file does not name. It holds 7 reactions and 12 genes.
The model file names no subsystems; reactions are grouped by the subsystem or pathway that their identifiers have in BiGG, VMH, KEGG or MetaCyc, so a group may be only a fragment of its pathway.

- Acetyl-CoA + Decanoyl CoA <=> 3-Oxododecanoyl-CoA + CoA in the cytosol. Acetyl CoA C acyltransferase  decanoyl CoA (EC 2.3.1.16), encoded by k141_105_22. Rhea 31183, 31184; KEGG R04742; MetaNetX MNXR95200.
- Acetyl-CoA + Dodecanoyl CoA n C120CoA <=> 3-Oxotetradecanoyl-CoA + CoA in the cytosol. Acetyl CoA C acyltransferase  dodecanoyl CoA, encoded by k141_105_22. MetaNetX MNXR95202.
- Decanoyl CoA + NAD+ <=> Trans-Dec-2-enoyl-CoA + H+ + NADH in the cytosol. Acyl CoA dehydrogenase  decanoyl CoA (EC 1.3.99.3), encoded by k141_77_155. MetaNetX MNXR95312.
- Dodecanoyl CoA n C120CoA + NAD+ <=> H+ + NADH + Trans Dodec 2 enoyl CoA in the cytosol. Acyl CoA dehydrogenase  dodecanoyl CoA, encoded by k141_77_155. MetaNetX MNXR95314.
- (S)-3-Hydroxydodecanoyl-CoA <=> H2O + Trans Dodec 2 enoyl CoA in the cytosol. 3 hydroxyacyl CoA dehydratase  3 hydroxydodecanoyl CoA (EC 4.2.1.17, 4.2.1.74), encoded by k141_52_72 or k141_61_57. Rhea 31075, 31076; KEGG R04170; MetaNetX MNXR97890.
- NAD+ + Palmitoyl-CoA (n-C16:0CoA) <=> H+ + Trans-Hexadec-2-enoyl-CoA + NADH in the cytosol. Acyl-CoA dehydrogenase (hexadecanoyl-CoA), encoded by k141_200_45 or k141_77_155. Rhea 46072, 46073; MetaNetX MNXR95316.
- Acetyl-CoA + 17 H+ + 6 Malonyl CoA + 12 NADPH => 6 CO2 + 7 CoA + 5 H2O + 12 NADP+ + Tetradecanoate (n-C14:0) in the cytosol. B-ketoacyl synthetase (n-C14:0) (EC 2.3.1.41), encoded by (k141_207_66 and k141_207_68 and k141_207_69 and k141_207_70 and k141_31_40) or (k141_151_1 and k141_206_45 and k141_207_66 and k141_207_68 and k141_207_69 and k141_207_70). MetaNetX MNXR100917.